# Biosynthesis of secondary metabolites - Rubrobacter radiotolerans (part 3 of 3)
KEGG pathway rrd01110
Organism: Rubrobacter radiotolerans (Prokaryotes > Bacteria > Actinomycetota > Rubrobacter)
Projected from a reference pathway through KEGG orthologs, so not all of it need apply to this organism.

## Further reactions
  D-Fructose 6-phosphate <=> D-Fructose 1,6-bisphosphate. ATP + D-Fructose 6-phosphate <=> ADP + D-Fructose 1,6-bisphosphate (R00756, EC 2.7.1.11). Catalysed by 6-phosphofructokinase 1: RradSPS_1632; ATP-dependent phosphofructokinase / diphosphate-dependent phosphofructokinase: RradSPS_1865.
  D-Fructose 1,6-bisphosphate <=> Glycerone phosphate + D-Glyceraldehyde 3-phosphate (R01068, EC 4.1.2.13). Catalysed by fructose-bisphosphate aldolase, class I: RradSPS_0410; fructose-bisphosphate aldolase, class II: RradSPS_1112, RradSPS_2457; fructose-bisphosphate aldolase, class I: RradSPS_3024.
  D-Glyceraldehyde 3-phosphate <=> Glycerone phosphate (R01015, EC 5.3.1.1). Catalysed by triosephosphate isomerase (TIM): RradSPS_1781.
  D-Glyceraldehyde 3-phosphate <=> 3-Phospho-D-glyceroyl phosphate. D-Glyceraldehyde 3-phosphate + Orthophosphate + NAD+ <=> 3-Phospho-D-glyceroyl phosphate + NADH + H+ (R01061, EC 1.2.1.12). Catalysed by glyceraldehyde 3-phosphate dehydrogenase (phosphorylating): RradSPS_1783.
  D-Glyceraldehyde 3-phosphate + D-Fructose 6-phosphate <=> D-Erythrose 4-phosphate + D-Xylulose 5-phosphate. D-Fructose 6-phosphate + D-Glyceraldehyde 3-phosphate <=> D-Erythrose 4-phosphate + D-Xylulose 5-phosphate (R01067, EC 2.2.1.1). Catalysed by transketolase: RradSPS_0058, RradSPS_3020.
  D-Glyceraldehyde 3-phosphate + Sedoheptulose 7-phosphate <=> D-Xylulose 5-phosphate + D-Ribose 5-phosphate. Sedoheptulose 7-phosphate + D-Glyceraldehyde 3-phosphate <=> D-Ribose 5-phosphate + D-Xylulose 5-phosphate (R01641, EC 2.2.1.1). Catalysed by transketolase: RradSPS_0058, RradSPS_3020.
  D-Ribose 5-phosphate <=> 5-Phospho-alpha-D-ribose 1-diphosphate. ATP + D-Ribose 5-phosphate <=> AMP + 5-Phospho-alpha-D-ribose 1-diphosphate (R01049, EC 2.7.6.1). Catalysed by ribose-phosphate pyrophosphokinase: RradSPS_0787.
  D-Ribose 5-phosphate <=> D-Ribulose 5-phosphate (R01056, EC 5.3.1.6). Catalysed by ribose 5-phosphate isomerase A: RradSPS_2154; ribose 5-phosphate isomerase B: RradSPS_3031.
  D-Glyceraldehyde 3-phosphate + Sedoheptulose 7-phosphate <=> D-Erythrose 4-phosphate + D-Fructose 6-phosphate. Sedoheptulose 7-phosphate + D-Glyceraldehyde 3-phosphate <=> D-Erythrose 4-phosphate + D-Fructose 6-phosphate (R08575, EC 2.2.1.2). Catalysed by transaldolase: RradSPS_0060.
  D-Fructose 6-phosphate <=> D-Fructose 1,6-bisphosphate. D-Fructose 1,6-bisphosphate + H2O <=> D-Fructose 6-phosphate + Orthophosphate (R00762, EC 3.1.3.11). Catalysed by fructose-1,6-bisphosphatase II: RradSPS_1598.
  D-Fructose 6-phosphate <=> D-Fructose 1,6-bisphosphate. Diphosphate + D-Fructose 6-phosphate <=> Orthophosphate + D-Fructose 1,6-bisphosphate (R00764, EC 2.7.1.90). Catalysed by ATP-dependent phosphofructokinase / diphosphate-dependent phosphofructokinase: RradSPS_1865.
  L-2-Aminoadipate <=> 2-Oxoadipate. L-2-Aminoadipate + 2-Oxoglutarate <=> 2-Oxoadipate + L-Glutamate (R01939, EC 2.6.1.39). Catalysed by 2-aminoadipate transaminase: RradSPS_0479.
  2-Oxoadipate <=> Glutaryl-CoA. 2-Oxoadipate + CoA + NAD+ <=> Glutaryl-CoA + CO2 + NADH + H+ (R01933, EC 1.2.1.-). Catalysed by dihydrolipoyl dehydrogenase: RradSPS_0395; 2-oxoglutarate dehydrogenase E2 component (dihydrolipoamide succinyltransferase): RradSPS_0418.
  Glutaryl-CoA <=> Crotonoyl-CoA. Glutaryl-CoA + Electron-transferring flavoprotein <=> Crotonoyl-CoA + Reduced electron-transferring flavoprotein + CO2 (R02488, EC 1.3.8.6). Catalysed by glutaryl-CoA dehydrogenase: RradSPS_1659, RradSPS_1843, RradSPS_2089.
  Cephalosporin C <=> (7R)-7-(5-Carboxy-5-oxopentanoyl)aminocephalosporinate. Cephalosporin C + H2O + Oxygen <=> (7R)-7-(5-Carboxy-5-oxopentanoyl)aminocephalosporinate + Ammonia + Hydrogen peroxide (R07400, EC 1.4.3.3). Catalysed by D-amino-acid oxidase: RradSPS_2517.
  Indole <=> L-Tryptophan. L-Serine + Indole <=> L-Tryptophan + H2O (R00674, EC 4.2.1.20). Catalysed by tryptophan synthase alpha chain: RradSPS_1871; tryptophan synthase beta chain: RradSPS_1872; tryptophan synthase beta chain: RradSPS_0179.
  L-Arginine <=> Urea + L-Ornithine. L-Arginine + H2O <=> L-Ornithine + Urea (R00551, EC 3.5.3.1). Catalysed by arginase: RradSPS_1246.
  Agmatine <=> Putrescine. Agmatine + H2O <=> Putrescine + Urea (R01157, EC 3.5.3.11). Catalysed by agmatinase: RradSPS_0348, RradSPS_2822, RradSPS_2967, RradSPS_3051.
  Propanoyl-CoA <=> (S)-Methylmalonyl-CoA. ATP + Propanoyl-CoA + HCO3- <=> ADP + Orthophosphate + (S)-Methylmalonyl-CoA (R01859, EC 6.4.1.3). Catalysed by propionyl-CoA carboxylase beta subunit: RradSPS_0448; acetyl-CoA/propionyl-CoA/long-chain acyl-CoA carboxylase, biotin carboxylase, biotin carboxyl carrier protein: RradSPS_0454.
  Prephenate <=> 3-(4-Hydroxyphenyl)pyruvate. Prephenate + NAD+ <=> 3-(4-Hydroxyphenyl)pyruvate + CO2 + NADH + H+ (R01728, EC 1.3.1.12). Catalysed by prephenate dehydrogenase: RradSPS_2160.
  Isocitrate <=> 2-Oxoglutarate. Isocitrate + NAD+ <=> 2-Oxoglutarate + CO2 + NADH + H+ (R00709, EC 1.1.1.41). Catalysed by isocitrate dehydrogenase (NAD+): RradSPS_1271, RradSPS_1858.
  (S)-Malate <=> Fumarate. (S)-Malate <=> Fumarate + H2O (R01082, EC 4.2.1.2). Catalysed by fumarate hydratase subunit alpha: RradSPS_2192; fumarate hydratase subunit beta: RradSPS_2193; fumarate hydratase, class II: RradSPS_2283.
  alpha-D-Glucose 6-phosphate <=> beta-D-Glucose 6-phosphate (R02739, EC 5.3.1.9). Catalysed by glucose-6-phosphate isomerase: RradSPS_3022.
  beta-D-Glucose 6-phosphate <=> D-Glucono-1,5-lactone 6-phosphate. beta-D-Glucose 6-phosphate + NADP+ <=> D-Glucono-1,5-lactone 6-phosphate + NADPH + H+ (R02736, EC 1.1.1.363, 1.1.1.49). Catalysed by glucose-6-phosphate 1-dehydrogenase: RradSPS_0062, RradSPS_0959.
  D-Glucono-1,5-lactone 6-phosphate <=> 6-Phospho-D-gluconate. D-Glucono-1,5-lactone 6-phosphate + H2O <=> 6-Phospho-D-gluconate (R02035, EC 3.1.1.31). Catalysed by 6-phosphogluconolactonase: RradSPS_0064.
  6-Phospho-D-gluconate <=> D-Ribulose 5-phosphate. 6-Phospho-D-gluconate + NADP+ <=> D-Ribulose 5-phosphate + CO2 + NADPH + H+ (R01528, EC 1.1.1.44). Catalysed by 6-phosphogluconate dehydrogenase: RradSPS_0061.
  6-Phospho-D-gluconate <=> D-Ribulose 5-phosphate. 6-Phospho-D-gluconate + NAD+ <=> D-Ribulose 5-phosphate + CO2 + NADH + H+ (R10221, EC 1.1.1.343). Catalysed by 6-phosphogluconate dehydrogenase: RradSPS_0061.
  beta-D-Glucose 6-phosphate <=> D-Glucono-1,5-lactone 6-phosphate. beta-D-Glucose 6-phosphate + NAD+ <=> D-Glucono-1,5-lactone 6-phosphate + NADH + H+ (R10907, EC 1.1.1.363). Catalysed by glucose-6-phosphate 1-dehydrogenase: RradSPS_0062, RradSPS_0959.
  alpha-D-Glucose 6-phosphate <=> beta-D-Fructose 6-phosphate (R02740, EC 5.3.1.9). Catalysed by glucose-6-phosphate isomerase: RradSPS_3022.
  alpha-D-Glucose 6-phosphate <=> D-Fructose 6-phosphate (R13199, EC 5.3.1.9). Catalysed by glucose-6-phosphate isomerase: RradSPS_3022.
  D-Glucose 6-phosphate <=> D-Glucose. ATP + D-Glucose <=> ADP + D-Glucose 6-phosphate (R00299, EC 2.7.1.2). Catalysed by glucokinase: RradSPS_0182, RradSPS_0781, RradSPS_3047.
  D-Gluconic acid <=> 6-Phospho-D-gluconate. ATP + D-Gluconic acid <=> ADP + 6-Phospho-D-gluconate (R01737, EC 2.7.1.12). Catalysed by gluconokinase: RradSPS_1616.
  D-Glucose 6-phosphate <=> D-Fructose 6-phosphate (R00771, EC 5.3.1.9). Catalysed by glucose-6-phosphate isomerase: RradSPS_3022.
  D-Glucose 6-phosphate <=> 1D-myo-Inositol 3-phosphate (R07324, EC 5.5.1.4). Catalysed by myo-inositol-1-phosphate synthase: RradSPS_2403.
  1D-myo-Inositol 3-phosphate <=> myo-Inositol. 1D-myo-Inositol 3-phosphate + H2O <=> myo-Inositol + Orthophosphate (R01187, EC 3.1.3.25). Catalysed by myo-inositol-1(or 4)-monophosphatase: RradSPS_0505.
  Starch <=> D-Glucose 1-phosphate. Starch + Orthophosphate <=> Amylose + D-Glucose 1-phosphate (R02111, EC 2.4.1.1). Catalysed by glycogen phosphorylase: RradSPS_0173; 4-alpha-glucanotransferase: RradSPS_0087.
  Starch <=> Maltose + Dextrin. Starch <=> Dextrin + Maltose (R02112, EC 3.2.1.1). Catalysed by maltose alpha-D-glucosyltransferase / alpha-amylase: RradSPS_0192.
  Maltodextrin <=> Maltose. Maltodextrin + H2O <=> Maltose (R11262, EC 3.2.1.1). Catalysed by maltose alpha-D-glucosyltransferase / alpha-amylase: RradSPS_0192.
  alpha,alpha-Trehalose <=> D-Glucose. alpha,alpha-Trehalose + H2O <=> 2 D-Glucose (R00010, EC 3.2.1.28). Catalysed by alpha,alpha-trehalase: RradSPS_2373.
  L-Homoserine <=> O-Succinyl-L-homoserine. Succinyl-CoA + L-Homoserine <=> CoA + O-Succinyl-L-homoserine (R01777, EC 2.3.1.46). Catalysed by homoserine O-acetyltransferase/O-succinyltransferase: RradSPS_1046, RradSPS_2566.
  Succinate <=> Succinyl-CoA. ATP + Succinate + CoA <=> ADP + Orthophosphate + Succinyl-CoA (R00405, EC 6.2.1.5). Catalysed by succinyl-CoA synthetase alpha subunit: RradSPS_1251; succinyl-CoA synthetase beta subunit: RradSPS_1252.
  Succinate <=> Fumarate. Quinone + Succinate <=> Hydroquinone + Fumarate (R02164, EC 1.3.5.1). Catalysed by succinate dehydrogenase flavoprotein subunit: RradSPS_0013; succinate dehydrogenase iron-sulfur subunit: RradSPS_0014.
  L-Threonine <=> Glycine. L-Threonine <=> Glycine + Acetaldehyde (R00751, EC 4.1.2.48). Catalysed by threonine aldolase: RradSPS_0670.
  Penicillin <=> 6-Aminopenicillanate. Penicillin + H2O <=> Carboxylate + 6-Aminopenicillanate (R02170, EC 3.5.1.11). Catalysed by penicillin G amidase: RradSPS_1779.
  Aminofructose 6-phosphate <=> Iminoerythrose 4-phosphate. Aminofructose 6-phosphate + D-Ribose 5-phosphate <=> Iminoerythrose 4-phosphate + Sedoheptulose 7-phosphate (R06590, EC 2.2.1.1). Catalysed by transketolase: RradSPS_0058, RradSPS_3020.
  Cadaverine <=> 5-Aminopentanal. Cadaverine + H2O + Oxygen <=> 5-Aminopentanal + Ammonia + Hydrogen peroxide (R06740, EC 1.4.3.21). Catalysed by primary-amine oxidase: RradSPS_0331, RradSPS_3071.
  AMP <=> ADP. ATP + AMP <=> 2 ADP (R00127, EC 2.7.4.3). Catalysed by adenylate kinase: RradSPS_1922, RradSPS_2567.
  IMP <=> 1-(5'-Phosphoribosyl)-5-formamido-4-imidazolecarboxamide. IMP + H2O <=> 1-(5'-Phosphoribosyl)-5-formamido-4-imidazolecarboxamide (R01127, EC 3.5.4.10). Catalysed by phosphoribosylaminoimidazolecarboxamide formyltransferase / IMP cyclohydrolase: RradSPS_0916.
  IMP <=> Xanthosine 5'-phosphate. IMP + NAD+ + H2O <=> Xanthosine 5'-phosphate + NADH + H+ (R01130, EC 1.1.1.205). Catalysed by IMP dehydrogenase: RradSPS_0696.
  Xanthosine 5'-phosphate <=> Xanthine. Xanthosine 5'-phosphate + Diphosphate <=> Xanthine + 5-Phospho-alpha-D-ribose 1-diphosphate (R02142, EC 2.4.2.8). Catalysed by hypoxanthine phosphoribosyltransferase: RradSPS_0125, RradSPS_1974.
  Xanthosine 5'-phosphate <=> Xanthosine. Xanthosine 5'-phosphate + H2O <=> Xanthosine + Orthophosphate (R02719, EC 3.1.3.5). Catalysed by 5'-nucleotidase: RradSPS_2984; 5'/3'-nucleotidase: RradSPS_0501.
  Xanthosine <=> Xanthine. Xanthosine + Orthophosphate <=> Xanthine + alpha-D-Ribose 1-phosphate (R02297, EC 2.4.2.1). Catalysed by purine-nucleoside phosphorylase: RradSPS_2243.
  L-Asparagine <=> L-Aspartate. L-Asparagine + H2O <=> L-Aspartate + Ammonia (R00485, EC 3.5.1.1). Catalysed by L-asparaginase: RradSPS_1851.
  Sulfate <=> Adenylyl sulfate. ATP + Sulfate <=> Diphosphate + Adenylyl sulfate (R00529, EC 2.7.7.4). Catalysed by sulfate adenylyltransferase: RradSPS_0877.
  L-Asparagine <=> L-Aspartate. ATP + L-Aspartate + L-Glutamine + H2O <=> AMP + Diphosphate + L-Asparagine + L-Glutamate (R00578, EC 6.3.5.4). Catalysed by asparagine synthase (glutamine-hydrolysing): RradSPS_2071.
  N-Acetylornithine <=> L-Ornithine. N-Acetylornithine + H2O <=> Acetate + L-Ornithine (R00669, EC 3.5.1.16). Catalysed by acetylornithine deacetylase: RradSPS_2521.
  Ethanol <=> Acetaldehyde. Ethanol + NAD+ <=> Acetaldehyde + NADH + H+ (R00754, EC 1.1.1.1). Catalysed by S-(hydroxymethyl)glutathione dehydrogenase / alcohol dehydrogenase: RradSPS_1982; alcohol dehydrogenase, propanol-preferring: RradSPS_2495, RradSPS_3060.
  5-Phosphoribosylamine <=> 5-Phospho-alpha-D-ribose 1-diphosphate. 5-Phosphoribosylamine + Diphosphate + L-Glutamate <=> L-Glutamine + 5-Phospho-alpha-D-ribose 1-diphosphate + H2O (R01072, EC 2.4.2.14). Catalysed by amidophosphoribosyltransferase: RradSPS_0912.
  L-Leucine <=> 4-Methyl-2-oxopentanoate. L-Leucine + H2O + NAD+ <=> 4-Methyl-2-oxopentanoate + Ammonia + NADH + H+ (R01088, EC 1.4.1.9). Catalysed by leucine dehydrogenase: RradSPS_0446.
  L-Leucine <=> 4-Methyl-2-oxopentanoate. L-Leucine + 2-Oxoglutarate <=> 4-Methyl-2-oxopentanoate + L-Glutamate (R01090, EC 2.6.1.42). Catalysed by branched-chain amino acid aminotransferase: RradSPS_0217.
  Butanoyl-CoA <=> Crotonoyl-CoA. Butanoyl-CoA + FAD <=> FADH2 + Crotonoyl-CoA (R01175, EC 1.3.8.7). Catalysed by acyl-CoA dehydrogenase: RradSPS_0557, RradSPS_2104.
  beta-D-Glucose <=> beta-D-Glucose 6-phosphate. ATP + beta-D-Glucose <=> ADP + beta-D-Glucose 6-phosphate (R01600, EC 2.7.1.2). Catalysed by glucokinase: RradSPS_0182, RradSPS_0781, RradSPS_3047.
  beta-D-Glucose <=> beta-D-Glucose 6-phosphate. Polyphosphate + beta-D-Glucose <=> Polyphosphate + beta-D-Glucose 6-phosphate (R02187, EC 2.7.1.63). Catalysed by polyphosphate glucokinase: RradSPS_1162.
  Apo-[acyl-carrier protein] <=> Acyl-carrier protein. CoA + Apo-[acyl-carrier protein] <=> Adenosine 3',5'-bisphosphate + Acyl-carrier protein (R01625, EC 2.7.8.7). Catalysed by holo-[acyl-carrier protein] synthase: RradSPS_0678.
  alpha-D-Glucose <=> alpha-D-Glucose 6-phosphate. ATP + alpha-D-Glucose <=> ADP + alpha-D-Glucose 6-phosphate (R01786, EC 2.7.1.2). Catalysed by glucokinase: RradSPS_0182, RradSPS_0781, RradSPS_3047.
  alpha-D-Glucose <=> alpha-D-Glucose 6-phosphate. Polyphosphate + alpha-D-Glucose <=> Polyphosphate + alpha-D-Glucose 6-phosphate (R02189, EC 2.7.1.63). Catalysed by polyphosphate glucokinase: RradSPS_1162.
  N-Acetylornithine <=> N-Acetyl-L-glutamate 5-semialdehyde. N-Acetylornithine + 2-Oxoglutarate <=> N-Acetyl-L-glutamate 5-semialdehyde + L-Glutamate (R02283, EC 2.6.1.11). Catalysed by acetylornithine/N-succinyldiaminopimelate aminotransferase: RradSPS_2300.
  Prunasin <=> Mandelonitrile. Prunasin + H2O <=> Mandelonitrile + D-Glucose (R02558, EC 3.2.1.21). Catalysed by beta-glucosidase: RradSPS_1822.
  Long-chain acyl-CoA <=> Long-chain alcohol. Long-chain acyl-CoA + 2 NADPH + 2 H+ <=> Long-chain alcohol + 2 NADP+ + CoA (R10104, EC 1.2.1.84). Catalysed by alcohol-forming fatty acyl-CoA reductase: RradSPS_1897.
  (R,R)-Butane-2,3-diol <=> (R)-Acetoin. (R,R)-Butane-2,3-diol + NAD+ <=> (R)-Acetoin + NADH + H+ (R02946, EC 1.1.1.4). Catalysed by (R,R)-butanediol dehydrogenase / meso-butanediol dehydrogenase / diacetyl reductase: RradSPS_0590; meso-butanediol dehydrogenase / (S,S)-butanediol dehydrogenase / diacetyl reductase: RradSPS_0588.
  Prunasin <=> Amygdalin. Prunasin + D-Glucose <=> Amygdalin + H2O (R02985, EC 3.2.1.21). Catalysed by beta-glucosidase: RradSPS_1822.
  (S)-3-Hydroxybutanoyl-CoA <=> Crotonoyl-CoA. (S)-3-Hydroxybutanoyl-CoA <=> Crotonoyl-CoA + H2O (R03026, EC 4.2.1.150, 4.2.1.17). Catalysed by enoyl-CoA hydratase: RradSPS_2106; short-chain-enoyl-CoA hydratase: RradSPS_0081, RradSPS_2059.
  (S)-2-Methylbutanoyl-CoA <=> 2-Methylbut-2-enoyl-CoA. (S)-2-Methylbutanoyl-CoA + Acceptor <=> 2-Methylbut-2-enoyl-CoA + Reduced acceptor (R03172, EC 1.3.8.5, 1.3.8.7). Catalysed by acyl-CoA dehydrogenase: RradSPS_0557, RradSPS_2104; short-chain 2-methylacyl-CoA dehydrogenase: RradSPS_1634.
  Links (S)-2-Methylbutanoyl-CoA and CoA. (S)-2-Methylbutanoyl-CoA + Enzyme N6-(dihydrolipoyl)lysine <=> CoA + [Dihydrolipoyllysine-residue (2-methylpropanoyl)transferase] S-(2-methylbutanoyl)dihydrolipoyllysine (R03174, EC 2.3.1.168). Catalysed by 2-oxoisovalerate dehydrogenase E2 component (dihydrolipoyl transacylase): RradSPS_0431.
  (S,S)-Butane-2,3-diol <=> (S)-Acetoin. (S,S)-Butane-2,3-diol + NAD+ <=> (S)-Acetoin + NADH + H+ (R03707, EC 1.1.1.76). Catalysed by meso-butanediol dehydrogenase / (S,S)-butanediol dehydrogenase / diacetyl reductase: RradSPS_0588.
  5-Phosphoribosylamine <=> 5'-Phosphoribosylglycinamide. ATP + 5-Phosphoribosylamine + Glycine <=> ADP + Orthophosphate + 5'-Phosphoribosylglycinamide (R04144, EC 6.3.4.13). Catalysed by phosphoribosylamine---glycine ligase: RradSPS_0904.
  5'-Phosphoribosylglycinamide <=> 5'-Phosphoribosyl-N-formylglycinamide. 10-Formyltetrahydrofolate + 5'-Phosphoribosylglycinamide <=> Tetrahydrofolate + 5'-Phosphoribosyl-N-formylglycinamide (R04325, EC 2.1.2.2). Catalysed by phosphoribosylglycinamide formyltransferase 1: RradSPS_0915.
  5'-Phosphoribosyl-N-formylglycinamide <=> 2-(Formamido)-N1-(5'-phosphoribosyl)acetamidine. ATP + 5'-Phosphoribosyl-N-formylglycinamide + L-Glutamine + H2O <=> ADP + Orthophosphate + 2-(Formamido)-N1-(5'-phosphoribosyl)acetamidine + L-Glutamate (R04463, EC 6.3.5.3). Catalysed by phosphoribosylformylglycinamidine synthase subunit PurS: RradSPS_0908; phosphoribosylformylglycinamidine synthase subunit PurQ / glutaminase: RradSPS_0909; phosphoribosylformylglycinamidine synthase subunit PurL: RradSPS_0910.
  2-(Formamido)-N1-(5'-phosphoribosyl)acetamidine <=> Aminoimidazole ribotide. ATP + 2-(Formamido)-N1-(5'-phosphoribosyl)acetamidine <=> ADP + Orthophosphate + Aminoimidazole ribotide (R04208, EC 6.3.3.1). Catalysed by phosphoribosylformylglycinamidine cyclo-ligase: RradSPS_0914.
  Aminoimidazole ribotide <=> 5-Carboxyamino-1-(5-phospho-D-ribosyl)imidazole. ATP + Aminoimidazole ribotide + HCO3- <=> ADP + Orthophosphate + 5-Carboxyamino-1-(5-phospho-D-ribosyl)imidazole (R07404, EC 6.3.4.18). Catalysed by 5-(carboxyamino)imidazole ribonucleotide synthase: RradSPS_2922.
  5-Carboxyamino-1-(5-phospho-D-ribosyl)imidazole <=> 1-(5-Phospho-D-ribosyl)-5-amino-4-imidazolecarboxylate (R07405, EC 5.4.99.18). Catalysed by 5-(carboxyamino)imidazole ribonucleotide mutase: RradSPS_2923.
  1-(5-Phospho-D-ribosyl)-5-amino-4-imidazolecarboxylate <=> 1-(5'-Phosphoribosyl)-5-amino-4-(N-succinocarboxamide)-imidazole. ATP + 1-(5-Phospho-D-ribosyl)-5-amino-4-imidazolecarboxylate + L-Aspartate <=> ADP + Orthophosphate + 1-(5'-Phosphoribosyl)-5-amino-4-(N-succinocarboxamide)-imidazole (R04591, EC 6.3.2.6). Catalysed by phosphoribosylaminoimidazole-succinocarboxamide synthase: RradSPS_0907.
  1-(5'-Phosphoribosyl)-5-amino-4-(N-succinocarboxamide)-imidazole <=> 1-(5'-Phosphoribosyl)-5-amino-4-imidazolecarboxamide. 1-(5'-Phosphoribosyl)-5-amino-4-(N-succinocarboxamide)-imidazole <=> Fumarate + 1-(5'-Phosphoribosyl)-5-amino-4-imidazolecarboxamide (R04559, EC 4.3.2.2). Catalysed by adenylosuccinate lyase: RradSPS_0906.
  1-(5'-Phosphoribosyl)-5-amino-4-imidazolecarboxamide <=> 1-(5'-Phosphoribosyl)-5-formamido-4-imidazolecarboxamide. 10-Formyltetrahydrofolate + 1-(5'-Phosphoribosyl)-5-amino-4-imidazolecarboxamide <=> Tetrahydrofolate + 1-(5'-Phosphoribosyl)-5-formamido-4-imidazolecarboxamide (R04560, EC 2.1.2.3). Catalysed by phosphoribosylaminoimidazolecarboxamide formyltransferase / IMP cyclohydrolase: RradSPS_0916.
  (2S,3S)-3-Hydroxy-2-methylbutanoyl-CoA <=> 2-Methylbut-2-enoyl-CoA. (2S,3S)-3-Hydroxy-2-methylbutanoyl-CoA <=> 2-Methylbut-2-enoyl-CoA + H2O (R04204, EC 4.2.1.17). Catalysed by enoyl-CoA hydratase: RradSPS_2106.
  2-Octaprenyl-6-methoxy-1,4-benzoquinone <=> 2-Octaprenyl-3-methyl-6-methoxy-1,4-benzoquinone. 2-Octaprenyl-6-methoxy-1,4-benzoquinone + S-Adenosyl-L-methionine <=> 2-Octaprenyl-3-methyl-6-methoxy-1,4-benzoquinone + S-Adenosyl-L-homocysteine (R04990). Catalysed by demethylmenaquinone methyltransferase / 2-methoxy-6-polyprenyl-1,4-benzoquinol methylase: RradSPS_1751.
  Chlorophyllide <=> Protochlorophyllide. Chlorophyllide + Oxidized ferredoxin + 2 ADP + 2 Orthophosphate <=> Protochlorophyllide + Reduced ferredoxin + 2 ATP + 2 H2O (R06282, EC 1.3.7.7). Catalysed by light-independent protochlorophyllide reductase subunit N: RradSPS_2244; light-independent protochlorophyllide reductase subunit B: RradSPS_2245.
  meso-2,3-Butanediol <=> (S)-Acetoin. meso-2,3-Butanediol + NAD+ <=> (S)-Acetoin + NADH + H+ (R10504, EC 1.1.1.-). Catalysed by (R,R)-butanediol dehydrogenase / meso-butanediol dehydrogenase / diacetyl reductase: RradSPS_0590.
  meso-2,3-Butanediol <=> (R)-Acetoin. meso-2,3-Butanediol + NAD+ <=> (R)-Acetoin + NADH + H+ (R10505, EC 1.1.1.-). Catalysed by meso-butanediol dehydrogenase / (S,S)-butanediol dehydrogenase / diacetyl reductase: RradSPS_0588.
  Very-long-chain acyl-CoA <=> Very-long-chain alpha-carboxyacyl-CoA. ATP + Very-long-chain acyl-CoA + HCO3- <=> ADP + Orthophosphate + Very-long-chain alpha-carboxyacyl-CoA (R13256, EC 6.4.1.-). Catalysed by acetyl-CoA/propionyl-CoA/long-chain acyl-CoA carboxylase, biotin carboxylase, biotin carboxyl carrier protein: RradSPS_0454.
  Links Very-long-chain acyl-[acyl-carrier protein] and Very-long-chain trans-2-enoyl-[acyl-carrier protein]. Very-long-chain acyl-[acyl-carrier protein] + NAD+ <=> Very-long-chain trans-2-enoyl-[acyl-carrier protein] + NADH + H+ (R13265, EC 1.3.1.118). Catalysed by meromycolic acid enoyl-[acyl-carrier protein] reductase: RradSPS_0742.
  D-Fructose <=> D-Fructose 6-phosphate. ATP + D-Fructose <=> ADP + D-Fructose 6-phosphate (R00760, EC 2.7.1.4). Catalysed by fructokinase: RradSPS_0531.
  Sucrose <=> D-Fructose. Sucrose + H2O <=> D-Fructose + D-Glucose (R00801, EC 3.2.1.20). Catalysed by alpha-glucosidase: RradSPS_0198, RradSPS_1829, RradSPS_1885.
  UDP-glucose <=> alpha,alpha'-Trehalose 6-phosphate. UDP-glucose + alpha-D-Glucose 6-phosphate <=> UDP + alpha,alpha'-Trehalose 6-phosphate (R02737, EC 2.4.1.15). Catalysed by trehalose 6-phosphate synthase: RradSPS_0264.
  alpha,alpha'-Trehalose 6-phosphate <=> alpha,alpha-Trehalose. alpha,alpha'-Trehalose 6-phosphate + H2O <=> alpha,alpha-Trehalose + Orthophosphate (R02778, EC 3.1.3.12). Catalysed by trehalose 6-phosphate phosphatase: RradSPS_0265, RradSPS_3037.
  Links UDP-glucose and UDP-6-sulfoquinovose. UDP-glucose + Sulfite <=> UDP-6-sulfoquinovose + H2O (R05775, EC 3.13.1.1). Catalysed by UDP-sulfoquinovose synthase: RradSPS_1272.
  (S)-3-Methyl-2-oxopentanoic acid + Enzyme N6-(lipoyl)lysine <=> [Dihydrolipoyllysine-residue (2-methylpropanoyl)transferase] S-(2-methylbutanoyl)dihydrolipoyllysine + CO2 (R04225, EC 1.2.4.4). Catalysed by 2-oxoisovalerate dehydrogenase E1 component subunit alpha: RradSPS_0429; 2-oxoisovalerate dehydrogenase E1 component subunit beta: RradSPS_0430; 2-oxoisovalerate dehydrogenase E1 component: RradSPS_2475.
  Prephytoene diphosphate <=> all-trans-Phytoene + Diphosphate (R07270, EC 2.5.1.32). Catalysed by 15-cis-phytoene synthase: RradSPS_0731.
  Enzyme N6-(dihydrolipoyl)lysine + NAD+ <=> Enzyme N6-(lipoyl)lysine + NADH + H+ (R07618, EC 1.8.1.4). Catalysed by dihydrolipoyl dehydrogenase: RradSPS_0395.
  Long-chain acyl-[acyl-carrier protein] + NAD+ <=> Long-chain trans-2-enoyl-[acyl-carrier protein] + NADH + H+ (R13261, EC 1.3.1.118). Catalysed by meromycolic acid enoyl-[acyl-carrier protein] reductase: RradSPS_0742.

## Other genes on the map
  RradSPS_2983: pyruvate, phosphate dikinase [K01006; EC 2.7.9.1]
  RradSPS_1383: plsX: fatty acid/phospholipid synthesis protein PlsX [K03621; EC 2.3.1.274]

## Modules complete in this genome
  Lysine biosynthesis, DAP aminotransferase pathway, aspartate => lysine (M00527)
  Tryptophan biosynthesis, chorismate => tryptophan (M00023)
  Histidine biosynthesis, PRPP => histidine (M00026)
  Glyoxylate cycle (M00012)
  Menaquinone biosynthesis, chorismate (+ polyprenyl-PP) => menaquinol (M00116)
  Threonine biosynthesis, aspartate => homoserine => threonine (M00018)
  Lycopene biosynthesis, geranylgeranyl-PP => lycopene (M00097)
  Leucine biosynthesis, 2-oxoisovalerate => 2-oxoisocaproate (M00432)
  dTDP-L-Rha biosynthesis, Glc-1P => dTDP-L-Rha (M00793)
